MetaCyc:glycolysis IV in an organism or community that the file does not name
Subsystem of Model Exported from COBRA Toolbox (emilpaulitz/PCM), a genome-scale metabolic model of an organism or community that the file does not name. It holds 26 reactions and 16 genes.

1. Pyr kinase, EC 2.7.1.40
   Adenosine 5-diphosphate + Phosphoenolpyruvate + H+, proton => Adenosine 5-triphosphate + Pyruvate  (chloroplast)
   Genes: ATBur_0_1G38820 and ATBur_0_3G32200

2. ATP:D-fructose-6-phosphate 1-phosphotransferase, EC 2.7.1.11
   Adenosine 5-triphosphate + H+, proton + D-Fructose 6-phosphate => Adenosine 5-diphosphate + Fructose 1,6-bisphosphate  (chloroplast)
   Genes: ATBur_0_2G22030

3. Pyr kinase, EC 2.7.1.40
   Adenosine 5-diphosphate + Phosphoenolpyruvate + H+, proton => Adenosine 5-triphosphate + Pyruvate  (chloroplast)
   Genes: ATBur_0_3G32200 and ATBur_0_5G51800

4. ATP:D-fructose-6-phosphate 1-phosphotransferase, EC 2.7.1.11
   Adenosine 5-triphosphate + H+, proton + D-Fructose 6-phosphate => Adenosine 5-diphosphate + Fructose 1,6-bisphosphate  (chloroplast)
   Genes: ATBur_0_5G60320

5. ATP:3-phospho-D-glycerate 1-phosphotransferase (reversible), EC 2.7.2.3
   Adenosine 5-diphosphate + 3-Phospho-D-glyceroyl phosphate => Adenosine 5-triphosphate + 3-Phosphoglycerate  (chloroplast)
   Genes: ATBur_0_1G51190

6. ATP:3-phospho-D-glycerate 1-phosphotransferase, EC 2.7.2.3
   Adenosine 5-triphosphate + 3-Phosphoglycerate => Adenosine 5-diphosphate + 3-Phospho-D-glyceroyl phosphate  (chloroplast)
   Genes: ATBur_0_1G51190

7. ATP:3-phospho-D-glycerate 1-phosphotransferase (reversible), EC 2.7.2.3
   Adenosine 5-diphosphate + 3-Phospho-D-glyceroyl phosphate => Adenosine 5-triphosphate + 3-Phosphoglycerate  (chloroplast)
   Genes: ATBur_0_3G21650

8. ATP:3-phospho-D-glycerate 1-phosphotransferase, EC 2.7.2.3
   Adenosine 5-triphosphate + 3-Phosphoglycerate => Adenosine 5-diphosphate + 3-Phospho-D-glyceroyl phosphate  (chloroplast)
   Genes: ATBur_0_3G21650

9. D-glyceraldehyde-3-phosphate:NAD+ oxidoreductase (phosphorylating) (reversible), EC 1.2.1.12
   NADH + H+, proton + 3-Phospho-D-glyceroyl phosphate => Orthophosphate + Glyceraldehyde 3-phosphate + NAD+  (chloroplast)
   Genes: ATBur_0_1G24940

10. D-glyceraldehyde-3-phosphate aldose-ketose-isomerase, EC 5.3.1.1
   Glyceraldehyde 3-phosphate => glycerone phosphate  (chloroplast)
   Genes: ATBur_0_2G20880

11. D-glyceraldehyde-3-phosphate aldose-ketose-isomerase (reversible), EC 5.3.1.1
   glycerone phosphate => Glyceraldehyde 3-phosphate  (chloroplast)
   Genes: ATBur_0_2G20880

12. D-glyceraldehyde-3-phosphate:NAD+ oxidoreductase (phosphorylating), EC 1.2.1.12
   Orthophosphate + Glyceraldehyde 3-phosphate + NAD+ => NADH + H+, proton + 3-Phospho-D-glyceroyl phosphate  (chloroplast)
   Genes: ATBur_0_1G24940

13. D-glyceraldehyde-3-phosphate:NAD+ oxidoreductase (phosphorylating) (reversible), EC 1.2.1.12
   NADH + H+, proton + 3-Phospho-D-glyceroyl phosphate => Orthophosphate + Glyceraldehyde 3-phosphate + NAD+  (chloroplast)
   Genes: ATBur_0_1G71390

14. D-glyceraldehyde-3-phosphate:NAD+ oxidoreductase (phosphorylating), EC 1.2.1.12
   Orthophosphate + Glyceraldehyde 3-phosphate + NAD+ => NADH + H+, proton + 3-Phospho-D-glyceroyl phosphate  (chloroplast)
   Genes: ATBur_0_1G71390

15. D-fructose-1,6-bisphosphate D-glyceraldehyde-3-phosphate-lyase (glycerone-phosphate-forming) (reversible), EC 4.1.2.13
   4 H+, proton + glycerone phosphate + Glyceraldehyde 3-phosphate => Fructose 1,6-bisphosphate  (chloroplast)
   Genes: ATBur_0_2G10110

16. D-fructose-1,6-bisphosphate D-glyceraldehyde-3-phosphate-lyase (glycerone-phosphate-forming), EC 4.1.2.13
   Fructose 1,6-bisphosphate => 4 H+, proton + glycerone phosphate + Glyceraldehyde 3-phosphate  (chloroplast)
   Genes: ATBur_0_2G10110

17. D-fructose-1,6-bisphosphate D-glyceraldehyde-3-phosphate-lyase (glycerone-phosphate-forming) (reversible), EC 4.1.2.13
   4 H+, proton + glycerone phosphate + Glyceraldehyde 3-phosphate => Fructose 1,6-bisphosphate  (chloroplast)
   Genes: ATBur_0_2G21050

18. D-fructose-1,6-bisphosphate D-glyceraldehyde-3-phosphate-lyase (glycerone-phosphate-forming), EC 4.1.2.13
   Fructose 1,6-bisphosphate => 4 H+, proton + glycerone phosphate + Glyceraldehyde 3-phosphate  (chloroplast)
   Genes: ATBur_0_2G21050

19. D-fructose-1,6-bisphosphate D-glyceraldehyde-3-phosphate-lyase (glycerone-phosphate-forming) (reversible), EC 4.1.2.13
   4 H+, proton + glycerone phosphate + Glyceraldehyde 3-phosphate => Fructose 1,6-bisphosphate  (chloroplast)
   Genes: ATBur_0_4G46120

20. D-fructose-1,6-bisphosphate D-glyceraldehyde-3-phosphate-lyase (glycerone-phosphate-forming), EC 4.1.2.13
   Fructose 1,6-bisphosphate => 4 H+, proton + glycerone phosphate + Glyceraldehyde 3-phosphate  (chloroplast)
   Genes: ATBur_0_4G46120

21. D-phosphoglycerate 2,3-phosphomutase (reversible), EC 5.4.2.11
   3-Phosphoglycerate => 2-Phosphoglycerate  (chloroplast)
   Genes: ATBur_0_1G30440

22. 2-phospho-D-glycerate hydro-lyase (phosphoenolpyruvate-forming), EC 4.2.1.11
   2-Phosphoglycerate => H2O, water + Phosphoenolpyruvate  (chloroplast)
   Genes: ATBur_0_1G66150

23. 2-phospho-D-glycerate hydro-lyase (phosphoenolpyruvate-forming) (reversible), EC 4.2.1.11
   H2O, water + Phosphoenolpyruvate => 2-Phosphoglycerate  (chloroplast)
   Genes: ATBur_0_1G66150

24. D-phosphoglycerate 2,3-phosphomutase, EC 5.4.2.11
   2-Phosphoglycerate => 3-Phosphoglycerate  (chloroplast)
   Genes: ATBur_0_1G30440

25. D-phosphoglycerate 2,3-phosphomutase (reversible), EC 5.4.2.11
   3-Phosphoglycerate => 2-Phosphoglycerate  (chloroplast)
   Genes: ATBur_0_1G69980

26. D-phosphoglycerate 2,3-phosphomutase, EC 5.4.2.11
   2-Phosphoglycerate => 3-Phosphoglycerate  (chloroplast)
   Genes: ATBur_0_1G69980

Genes: ATBur_0_1G38820, ATBur_0_3G32200, ATBur_0_5G51800, ATBur_0_1G66150, ATBur_0_2G22030, ATBur_0_5G60320, ATBur_0_2G20880, ATBur_0_1G24940, ATBur_0_1G71390, ATBur_0_2G10110, ATBur_0_2G21050, ATBur_0_4G46120, ATBur_0_1G51190, ATBur_0_3G21650, ATBur_0_1G30440, ATBur_0_1G69980